Vitamin B6 metabolism in an organism or community that the file does not name
Subsystem of Vibrionaceae_NWS_MAG_00017__testmultiplegenomes_RAST_fbamodel_SEED_model (TheMEMOLab/SalmonMicrobialGenomeAtlas_SMGA), a genome-scale metabolic model of an organism or community that the file does not name. It holds 12 reactions and 11 genes.
The model file names no subsystems; reactions are grouped by the subsystem or pathway that their identifiers have in BiGG, VMH, KEGG or MetaCyc, so a group may be only a fragment of its pathway.

1. pyridoxine 5'-phosphate synthase, EC 2.6.99.2
   1-deoxy-D-xylulose5-phosphate + 3-Amino-2-oxopropyl phosphate → 2 H2O + Phosphate + H+ + Pyridoxine phosphate  (cytosol_0)
   Genes: Vibrionaceae_NWS_MAG_00017__testmultiplegenomes.RAST.CDS.1878

2. Pyridoxine 5-phosphate:oxygen oxidoreductase (deaminating), EC 1.4.3.5
   O2 + Pyridoxine phosphate → Pyridoxal phosphate + H2O2  (cytosol_0)
   Genes: Vibrionaceae_NWS_MAG_00017__testmultiplegenomes.RAST.CDS.80

3. pyridoxal-5'-phosphate phosphohydrolase, EC 3.1.3.74
   H2O + Pyridoxal phosphate → Phosphate + Pyridoxal  (cytosol_0)
   Genes: Vibrionaceae_NWS_MAG_00017__testmultiplegenomes.RAST.CDS.2052 or Vibrionaceae_NWS_MAG_00017__testmultiplegenomes.RAST.CDS.2069

4. ATP:pyridoxal 5'-phosphotransferase, EC 2.7.1.35
   ATP + Pyridoxal → ADP + Pyridoxal phosphate + H+  (cytosol_0)
   Genes: Vibrionaceae_NWS_MAG_00017__testmultiplegenomes.RAST.CDS.3250

5. D-erythrose 4-phosphate:NAD+ oxidoreductase, EC 1.2.1.72
   H2O + NAD + D-Erythrose4-phosphate → NADH + 2 H+ + 4-Phosphoerythronate  (cytosol_0)
   Genes: Vibrionaceae_NWS_MAG_00017__testmultiplegenomes.RAST.CDS.1907 or Vibrionaceae_NWS_MAG_00017__testmultiplegenomes.RAST.CDS.502

6. 4-phospho-D-erythronate:NAD+ 2-oxidoreductase, EC 1.1.1.290
   NAD + 4-Phosphoerythronate ⇌ NADH + H+ + 2-Oxo-3-hydroxy-4-phosphobutanoate  (cytosol_0)
   Genes: Vibrionaceae_NWS_MAG_00017__testmultiplegenomes.RAST.CDS.496

7. O-Phospho-4-hydroxy-L-threonine:2-oxoglutarate aminotransferase, EC 2.6.1.52
   2-Oxoglutarate + 4-(Phosphonooxy)-threonine ⇌ L-Glutamate + 2-Oxo-3-hydroxy-4-phosphobutanoate  (cytosol_0)
   Genes: Vibrionaceae_NWS_MAG_00017__testmultiplegenomes.RAST.CDS.936

8. NAD-dependent threonine 4-phosphate dehydrogenase, EC 1.1.1.262
   NAD + 4-(Phosphonooxy)-threonine ⇌ NADH + H+ + 2-Amino-3-oxo-4-phosphonooxybutyrate  (cytosol_0)
   Genes: Vibrionaceae_NWS_MAG_00017__testmultiplegenomes.RAST.CDS.2178

9. O-Phospho-4-hydroxy-L-threonine phospho-lyase (adding water), EC 4.2.3.1
   H2O + 4-(Phosphonooxy)-threonine → Phosphate + 4-Hydroxy-L-threonine  (cytosol_0)
   Genes: Vibrionaceae_NWS_MAG_00017__testmultiplegenomes.RAST.CDS.1838

10. ATP pyridoxine 5 phosphotransferase, EC 2.7.1.-, 2.7.1.35
   ATP + Pyridoxol → ADP + H+ + Pyridoxine phosphate  (cytosol_0)
   Genes: Vibrionaceae_NWS_MAG_00017__testmultiplegenomes.RAST.CDS.3250

11. ATP:pyridoxal 5'-phosphotransferase, EC 2.7.1.35
   ATP + PM → ADP + H+ + Pyridoxamine phosphate  (cytosol_0)
   Genes: Vibrionaceae_NWS_MAG_00017__testmultiplegenomes.RAST.CDS.3250

12. Pyridoxamine-5'-phosphate:oxygen oxidoreductase (deaminating), EC 1.4.3.5
   H2O + O2 + Pyridoxamine phosphate → NH3 + Pyridoxal phosphate + H2O2  (cytosol_0)
   Genes: Vibrionaceae_NWS_MAG_00017__testmultiplegenomes.RAST.CDS.80

Genes: Vibrionaceae_NWS_MAG_00017__testmultiplegenomes.RAST.CDS.1878, Vibrionaceae_NWS_MAG_00017__testmultiplegenomes.RAST.CDS.1907, Vibrionaceae_NWS_MAG_00017__testmultiplegenomes.RAST.CDS.502, Vibrionaceae_NWS_MAG_00017__testmultiplegenomes.RAST.CDS.80, Vibrionaceae_NWS_MAG_00017__testmultiplegenomes.RAST.CDS.2178, Vibrionaceae_NWS_MAG_00017__testmultiplegenomes.RAST.CDS.2052, Vibrionaceae_NWS_MAG_00017__testmultiplegenomes.RAST.CDS.2069, Vibrionaceae_NWS_MAG_00017__testmultiplegenomes.RAST.CDS.496, Vibrionaceae_NWS_MAG_00017__testmultiplegenomes.RAST.CDS.3250, Vibrionaceae_NWS_MAG_00017__testmultiplegenomes.RAST.CDS.1838, Vibrionaceae_NWS_MAG_00017__testmultiplegenomes.RAST.CDS.936